Propanoate metabolism in Yarrowia lipolytica CLIB122
Subsystem of blankName (SysBioChalmers/Yarrowia_Multifactor), a genome-scale metabolic model of Yarrowia lipolytica CLIB122. It holds 6 reactions and 5 genes.

1. 2-methylcitrate synthase
   H2O [mitochondrion] + oxaloacetate [mitochondrion] + propionyl-CoA [mitochondrion] + 0.0847937 prot_Q6C7I2 [cytoplasm] → H+_p+1 [mitochondrion] + CoA [mitochondrion] + 2-methylcitrate [mitochondrion]
   Genes: YALI0E00638g

2. 2-methylcitrate dehydratase
   2-methylcitrate [mitochondrion] + 9.85986 prot_Q6C354 [cytoplasm] → (2S,3R)-3-hydroxybutane-1,2,3-tricarboxylic acid [mitochondrion]
   Genes: YALI0F02497g

3. 2-methylcitrate dehydratase (reversible)
   (2S,3R)-3-hydroxybutane-1,2,3-tricarboxylic acid [mitochondrion] + 2.8598 prot_Q6C354 [cytoplasm] → 2-methylcitrate [mitochondrion]
   Genes: YALI0F02497g

4. methylisocitrate lyase
   (2S,3R)-3-hydroxybutane-1,2,3-tricarboxylic acid [mitochondrion] + 0.353269 prot_P41555 [cytoplasm] → pyruvate [mitochondrion] + succinate [mitochondrion]
   Genes: YALI0C16885g

5. methylisocitrate lyase
   (2S,3R)-3-hydroxybutane-1,2,3-tricarboxylic acid [mitochondrion] + 0.877276 prot_Q6BZP5 [cytoplasm] → pyruvate [mitochondrion] + succinate [mitochondrion]
   Genes: YALI0F31999g

6. 2-methylcitrate synthase
   H2O [mitochondrion] + oxaloacetate [mitochondrion] + propionyl-CoA [mitochondrion] + 0.062261 prot_Q6C793 [cytoplasm] → H+_p+1 [mitochondrion] + CoA [mitochondrion] + 2-methylcitrate [mitochondrion]
   Genes: YALI0E02684g

Genes: YALI0F02497g, YALI0E00638g, YALI0E02684g, YALI0C16885g, YALI0F31999g